One subsystem of Mus musculus (SchroederLabWSU/ecMMU1868-TPS), a genome-scale metabolic model of Mus musculus: 21 reactions and 10 genes.

reaction | equation | compartment | EC | gene rule | PMID
Nadh biliverdin reductase | Biliverdin + Proton + Nicotinamide Adenine Dinucleotide - Reduced + 1.35457 prot_A0A0U1RPU7 → Bilirubin + Nicotinamide Adenine Dinucleotide | cytoplasm | 1.3.1.24 | Blvrb | -
Nadh biliverdin reductase | Biliverdin + Proton + Nicotinamide Adenine Dinucleotide - Reduced + 0.373029 prot_A2ASB7 → Bilirubin + Nicotinamide Adenine Dinucleotide | cytoplasm | 1.3.1.24 | Blvra | -
Fe3+ Reduction (Ascorbate) | L-Ascorbate [extracellular] + 2 Iron (Fe3+) [extracellular] + 36.7847 prot_B2RVP1 [cytoplasm] → Dehydroascorbide [extracellular] + 2 Iron (Fe2+) [extracellular] + Proton [extracellular] | several | - | Cybrd1 | -
5 Aminolevulinate mitochondrial transport | 5-Amino-4-Oxopentanoate [cytoplasm] → 5-Amino-4-Oxopentanoate [mitochondrion] | several | - | - | -
5 Aminolevulinate mitochondrial transport (reversible) | 5-Amino-4-Oxopentanoate [mitochondrion] → 5-Amino-4-Oxopentanoate [cytoplasm] | several | - | - | -
Porphobilinogen synthase | 2 5-Amino-4-Oxopentanoate + 0.378175 prot_O89061 → 2 Water + Proton + Porphobilinogen | cytoplasm | 4.2.1.24 | Alad | -
Hydroxymethylbilane synthase | Water + 4 Porphobilinogen + 57.2763 prot_A0A1L1SU93 → Hydroxymethylbilane + 4 Ammonium | cytoplasm | 2.5.1.61, 4.3.1.8 | Hmbs | -
HMR 4771 (reversible) | Hydroxymethylbilane + 0.912804 prot_standard → Uroporphyrinogeni + Water | cytoplasm | - | - | -
HMR 4771 | Uroporphyrinogeni + Water + 0.912804 prot_standard → Hydroxymethylbilane | cytoplasm | - | - | -
Uroporphyrinogen-III synthase | Hydroxymethylbilane + 39.0313 prot_A0A1B0GR97 → Water + Uroporphyrinogen Iii | cytoplasm | 4.2.1.75 | Uros | -
RE3637C | 0.912804 prot_standard + Uroporphyrinogen Iii → Uroporphyrin I | cytoplasm | - | - | -
Uroporphyrinogen decarboxylase (uroporphyrinogen III) | 4 Proton + 1167.03 prot_A0A0A0MQG7 + Uroporphyrinogen Iii → 4 Carbon Dioxide + Coproporphyrinogen Iii | cytoplasm | 4.1.1.37 | Urod | -
Coproporphyrinogen oxidase (O2 required) | Coproporphyrinogen Iii + 2 Proton + Oxygen + 812.337 prot_P36552 → 2 Carbon Dioxide + 2 Water + Protoporphyrinogen Ix | cytoplasm | 1.3.3.3 | Cpox | -
Protoporphyrinogen IX mitochondrial transport | Protoporphyrinogen Ix [cytoplasm] → Protoporphyrinogen Ix [mitochondrion] | several | - | - | -
Protoporphyrinogen IX mitochondrial transport (reversible) | Protoporphyrinogen Ix [mitochondrion] → Protoporphyrinogen Ix [cytoplasm] | several | - | - | -
Protoporphyrinogen oxidase (aerobic) | 1.5 Oxygen + Protoporphyrinogen Ix + 0.912804 prot_standard → 3 Water + Protoporphyrin | cytoplasm | 1.3.3.4 | - | -
Ferrochelatase | Iron (Fe2+) + Protoporphyrin + 0.912804 prot_standard → 2 Proton + Protoheme | cytoplasm | 4.99.1.1 | - | -
Protoporphyrinogen oxidase (aerobic) | 3 Oxygen + Protoporphyrinogen Ix + 43.8181 prot_O55241 → 3 Hydrogen Peroxide + Protoporphyrin | cytoplasm | - | Ppox | -
Protoporphyrinogen oxidase  mitochondrial | 3 Oxygen [mitochondrion] + 2 Protoporphyrinogen Ix [mitochondrion] + 43.8181 prot_O55241 [cytoplasm] → 6 Water [mitochondrion] + 2 Protoporphyrin [mitochondrion] | several | 1.3.3.4 | Ppox | -
Ferrochelatase  mitochondrial | Iron (Fe2+) [mitochondrion] + Protoporphyrin [mitochondrion] + 107.768 prot_A0A494B9Y8 [cytoplasm] → 2 Proton [mitochondrion] + Protoheme [mitochondrion] | several | 4.99.1.1 | Fech | -
Uroporphyrinogen Decarboxylase | Uroporphyrinogeni + 4 Proton + 0.389885 prot_A0A0A0MQG7 → 4 Carbon Dioxide + Coproporphyrinogen I | cytoplasm | - | Urod | -

Subsystem: Heme synthesis